One subsystem of ecModel_batch (SysBioChalmers/EnzymeConstrained_humanModels), a genome-scale metabolic model of Homo sapiens: 49 reactions and 22 genes.

- 2 H+ + 2 NADPH + palmitoyl-CoA → pmet_HMR_0703 in the peroxisome. (arm), encoded by FAR2 or FAR1.
- pmet_HMR_0703 [peroxisome] + 1.292e-06 prot_Q96K12 [extracellular] → CoA [peroxisome] + hexadecanol [peroxisome] + 2 NADP+ [peroxisome]. (No1), encoded by FAR2.
- pmet_HMR_0703 [peroxisome] + 1.292e-06 prot_Q8WVX9 [extracellular] → CoA [peroxisome] + hexadecanol [peroxisome] + 2 NADP+ [peroxisome]. (No2), encoded by FAR1.
- 2-acyl-1-alkyl-sn-glycero-3-phosphate + H2O → pmet_HMR_7598 in the cytosol. (arm), encoded by LPIN2 or PLPPR2 or LPIN1 or PLPP2 or PLPP5 or PLPP3.
- 7.8468e-07 prot_Q92539 [extracellular] + pmet_HMR_7598 [cytosol] → 1-alkyl-2-acylglycerol [cytosol] + Pi [cytosol]. (No1), encoded by LPIN2.
- 1-alkyl-2-acylglycerol + CDP-choline → pmet_HMR_7600 in the cytosol. (arm), encoded by CHPT1 or CEPT1.
- 0.99562 prot_Q8WUD6 [extracellular] + pmet_HMR_7600 [cytosol] → 1-radyl-2-acyl-sn-glycero-3-phosphocholine [cytosol] + CMP [cytosol]. (No1), encoded by CHPT1.
- 1-radyl-2-acyl-sn-glycero-3-phosphocholine + H2O → pmet_HMR_7615 in the cytosol. (arm), encoded by PLA2G4A or PLA2G12A or PLA2G4D or JMJD7-PLA2G4B or PLAAT3 or PLA2G6 or PLA2G4B.
- 1.3275e-08 prot_P47712 [extracellular] + pmet_HMR_7615 [cytosol] → 1-organyl-2-lyso-sn-glycero-3-phosphocholine [cytosol] + fatty acid-LD-TG2 pool [cytosol]. (No1), encoded by PLA2G4A.
- 1-organyl-2-lyso-sn-glycero-3-phosphocholine + acyl-CoA-LD-TG2 pool → pmet_HMR_7614 in the cytosol. (arm), encoded by LPCAT2 or LPCAT3 or LPCAT1 or LPCAT4.
- 0.00038389 prot_Q7L5N7 [extracellular] + pmet_HMR_7614 [cytosol] → 1-radyl-2-acyl-sn-glycero-3-phosphocholine [cytosol] + CoA [cytosol]. (No1), encoded by LPCAT2.
- 0.00038389 prot_Q6P1A2 [extracellular] + pmet_HMR_7614 [cytosol] → 1-radyl-2-acyl-sn-glycero-3-phosphocholine [cytosol] + CoA [cytosol]. (No2), encoded by LPCAT3.
- 0.00038389 prot_Q8NF37 [extracellular] + pmet_HMR_7614 [cytosol] → 1-radyl-2-acyl-sn-glycero-3-phosphocholine [cytosol] + CoA [cytosol]. (No3), encoded by LPCAT1.
- 0.00038389 prot_Q643R3 [extracellular] + pmet_HMR_7614 [cytosol] → 1-radyl-2-acyl-sn-glycero-3-phosphocholine [cytosol] + CoA [cytosol]. (No4), encoded by LPCAT4.
- 1.3275e-08 prot_Q9BZM1 [extracellular] + pmet_HMR_7615 [cytosol] → 1-organyl-2-lyso-sn-glycero-3-phosphocholine [cytosol] + fatty acid-LD-TG2 pool [cytosol]. (No2), encoded by PLA2G12A.
- 1.3275e-08 prot_Q86XP0 [extracellular] + pmet_HMR_7615 [cytosol] → 1-organyl-2-lyso-sn-glycero-3-phosphocholine [cytosol] + fatty acid-LD-TG2 pool [cytosol]. (No3), encoded by PLA2G4D.
- 0.00025253 prot_P53816 [extracellular] + pmet_HMR_7615 [cytosol] → 1-organyl-2-lyso-sn-glycero-3-phosphocholine [cytosol] + fatty acid-LD-TG2 pool [cytosol]. (No4), encoded by PLAAT3.
- 1.3275e-08 prot_O60733 [extracellular] + pmet_HMR_7615 [cytosol] → 1-organyl-2-lyso-sn-glycero-3-phosphocholine [cytosol] + fatty acid-LD-TG2 pool [cytosol]. (No5), encoded by PLA2G6.
- 1.3275e-08 prot_P0C869 [extracellular] + pmet_HMR_7615 [cytosol] → 1-organyl-2-lyso-sn-glycero-3-phosphocholine [cytosol] + fatty acid-LD-TG2 pool [cytosol]. (No6), encoded by PLA2G4B.
- 0.0046975 prot_Q9Y6K0 [extracellular] + pmet_HMR_7600 [cytosol] → 1-radyl-2-acyl-sn-glycero-3-phosphocholine [cytosol] + CMP [cytosol]. (No2), encoded by CEPT1.
- 7.8468e-07 prot_Q96GM1 [extracellular] + pmet_HMR_7598 [cytosol] → 1-alkyl-2-acylglycerol [cytosol] + Pi [cytosol]. (No2), encoded by PLPPR2.
- 7.8468e-07 prot_Q14693 [extracellular] + pmet_HMR_7598 [cytosol] → 1-alkyl-2-acylglycerol [cytosol] + Pi [cytosol]. (No3), encoded by LPIN1.
- 7.8468e-07 prot_O43688 [extracellular] + pmet_HMR_7598 [cytosol] → 1-alkyl-2-acylglycerol [cytosol] + Pi [cytosol]. (No4), encoded by PLPP2.
- 7.8468e-07 prot_Q8NEB5 [extracellular] + pmet_HMR_7598 [cytosol] → 1-alkyl-2-acylglycerol [cytosol] + Pi [cytosol]. (No5), encoded by PLPP5.
- 7.8468e-07 prot_O14495 [extracellular] + pmet_HMR_7598 [cytosol] → 1-alkyl-2-acylglycerol [cytosol] + Pi [cytosol]. (No6), encoded by PLPP3.
- 1-(1-alkenyl)-sn-glycero-3-phosphoethanolamine + acyl-CoA-LD-TG2 pool → pmet_HMR_7602 in the cytosol. (arm), encoded by LPCAT2 or LPCAT3 or LPCAT1 or LPCAT4.
- 0.00038389 prot_Q7L5N7 [extracellular] + pmet_HMR_7602 [cytosol] → CoA [cytosol] + O-1-alk-1-enyl-2-acyl-sn-glycero-3-phosphoethanolamine [cytosol]. (No1), encoded by LPCAT2.
- H2O + O-1-alk-1-enyl-2-acyl-sn-glycero-3-phosphoethanolamine → pmet_HMR_7603 in the cytosol. (arm), encoded by PLA2G4A or PLA2G12A or PLA2G4D or JMJD7-PLA2G4B or PLAAT3 or PLA2G6 or PLA2G4B.
- 1.3275e-08 prot_P47712 [extracellular] + pmet_HMR_7603 [cytosol] → 1-(1-alkenyl)-sn-glycero-3-phosphoethanolamine [cytosol] + fatty acid-LD-TG2 pool [cytosol]. (No1), encoded by PLA2G4A.
- 1.3275e-08 prot_Q9BZM1 [extracellular] + pmet_HMR_7603 [cytosol] → 1-(1-alkenyl)-sn-glycero-3-phosphoethanolamine [cytosol] + fatty acid-LD-TG2 pool [cytosol]. (No2), encoded by PLA2G12A.
- 1.3275e-08 prot_Q86XP0 [extracellular] + pmet_HMR_7603 [cytosol] → 1-(1-alkenyl)-sn-glycero-3-phosphoethanolamine [cytosol] + fatty acid-LD-TG2 pool [cytosol]. (No3), encoded by PLA2G4D.
- 0.00025253 prot_P53816 [extracellular] + pmet_HMR_7603 [cytosol] → 1-(1-alkenyl)-sn-glycero-3-phosphoethanolamine [cytosol] + fatty acid-LD-TG2 pool [cytosol]. (No4), encoded by PLAAT3.
- 1.3275e-08 prot_O60733 [extracellular] + pmet_HMR_7603 [cytosol] → 1-(1-alkenyl)-sn-glycero-3-phosphoethanolamine [cytosol] + fatty acid-LD-TG2 pool [cytosol]. (No5), encoded by PLA2G6.
- 1.3275e-08 prot_P0C869 [extracellular] + pmet_HMR_7603 [cytosol] → 1-(1-alkenyl)-sn-glycero-3-phosphoethanolamine [cytosol] + fatty acid-LD-TG2 pool [cytosol]. (No6), encoded by PLA2G4B.
- CMP + O-1-alk-1-enyl-2-acyl-sn-glycero-3-phosphoethanolamine → pmet_HMR_7604_REV in the cytosol. (reversible) (arm), encoded by CEPT1 or SELENOI.
- 0.0046975 prot_Q9Y6K0 [extracellular] + pmet_HMR_7604_REV [cytosol] → 1-alkenyl-2-acylglycerol [cytosol] + CDP-ethanolamine [cytosol]. (reversible) (No1), encoded by CEPT1.
- 1-alkenyl-2-acylglycerol + CDP-ethanolamine → pmet_HMR_7604 in the cytosol. (arm), encoded by CEPT1 or SELENOI.
- 0.0046975 prot_Q9Y6K0 [extracellular] + pmet_HMR_7604 [cytosol] → CMP [cytosol] + O-1-alk-1-enyl-2-acyl-sn-glycero-3-phosphoethanolamine [cytosol]. (No1), encoded by CEPT1.
- 0.0046975 prot_Q9C0D9 [extracellular] + pmet_HMR_7604 [cytosol] → CMP [cytosol] + O-1-alk-1-enyl-2-acyl-sn-glycero-3-phosphoethanolamine [cytosol]. (No2), encoded by SELENOI.
- 0.0046975 prot_Q9C0D9 [extracellular] + pmet_HMR_7604_REV [cytosol] → 1-alkenyl-2-acylglycerol [cytosol] + CDP-ethanolamine [cytosol]. (reversible) (No2), encoded by SELENOI.
- 0.00038389 prot_Q6P1A2 [extracellular] + pmet_HMR_7602 [cytosol] → CoA [cytosol] + O-1-alk-1-enyl-2-acyl-sn-glycero-3-phosphoethanolamine [cytosol]. (No2), encoded by LPCAT3.
- 0.00038389 prot_Q8NF37 [extracellular] + pmet_HMR_7602 [cytosol] → CoA [cytosol] + O-1-alk-1-enyl-2-acyl-sn-glycero-3-phosphoethanolamine [cytosol]. (No3), encoded by LPCAT1.
- 0.00038389 prot_Q643R3 [extracellular] + pmet_HMR_7602 [cytosol] → CoA [cytosol] + O-1-alk-1-enyl-2-acyl-sn-glycero-3-phosphoethanolamine [cytosol]. (No4), encoded by LPCAT4.
- 1-alkyl-2-acetyl-sn-glycerol + CDP-choline → pmet_HMR_7610 in the cytosol. (arm), encoded by CHPT1 or CEPT1.
- 0.99562 prot_Q8WUD6 [extracellular] + pmet_HMR_7610 [cytosol] → 2-acetyl-1-alkyl-sn-glycero-3-phosphocholine [cytosol] + CMP [cytosol]. (No1), encoded by CHPT1.
- 2-acetyl-1-alkyl-sn-glycero-3-phosphocholine + CMP → pmet_HMR_7610_REV in the cytosol. (reversible) (arm), encoded by CHPT1 or CEPT1.
- 0.99562 prot_Q8WUD6 [extracellular] + pmet_HMR_7610_REV [cytosol] → 1-alkyl-2-acetyl-sn-glycerol [cytosol] + CDP-choline [cytosol]. (reversible) (No1), encoded by CHPT1.
- 0.0046975 prot_Q9Y6K0 [extracellular] + pmet_HMR_7610_REV [cytosol] → 1-alkyl-2-acetyl-sn-glycerol [cytosol] + CDP-choline [cytosol]. (reversible) (No2), encoded by CEPT1.
- 0.0046975 prot_Q9Y6K0 [extracellular] + pmet_HMR_7610 [cytosol] → 2-acetyl-1-alkyl-sn-glycero-3-phosphocholine [cytosol] + CMP [cytosol]. (No2), encoded by CEPT1.

Genes: FAR2, FAR1, LPIN2, PLPPR2, LPIN1, PLPP2, PLPP5, PLPP3, CHPT1, CEPT1, LPCAT2, LPCAT3, LPCAT1, LPCAT4, PLA2G4A, PLA2G12A, PLA2G4D, JMJD7-PLA2G4B, PLAAT3, PLA2G6, PLA2G4B, SELENOI

Subsystem: Ether lipid metabolism